Iron uptake and metabolism in an organism or community that the file does not name
Subsystem of SRR9220076.asm1 (Gibbons-Lab/2021_microbiome_course_data), a genome-scale metabolic model of an organism or community that the file does not name. It holds 11 reactions and 9 genes.
The model file names no subsystems; reactions are grouped by the subsystem or pathway that their identifiers have in BiGG, VMH, KEGG or MetaCyc, so a group may be only a fragment of its pathway.

- Iron(III) chelated carboxymycobactin T (R=8 carbon, final carbon is carboxyl group) [extracellular space] + H+ [periplasm] => Iron(III) chelated carboxymycobactin T (R=8 carbon, final carbon is carboxyl group) [periplasm] + H+ [cytosol]. Carboxymycobactin transport via ton system  extracellular, encoded by k141_219_52 and k141_28_60 and k141_28_61.
- ATP [cytosol] + Iron(III) chelated carboxymycobactin T (R=8 carbon, final carbon is carboxyl group) [periplasm] + H2O [cytosol] => ADP [cytosol] + Iron(III) chelated carboxymycobactin T (R=8 carbon, final carbon is carboxyl group) [cytosol] + H+ [cytosol] + Phosphate [cytosol]. Carboxymycobactin transport via ABC system  periplasm, encoded by k141_219_51 or (k141_143_40 and k141_271_48).
- Carboxymycobactin T (R=8 carbon, final carbon is carboxyl group) [cytosol] + H+ [periplasm] => Carboxymycobactin T (R=8 carbon, final carbon is carboxyl group) [periplasm] + H+ [cytosol]. Carboxymycobactin secretion  to periplasm, no gene assigned.
- Carboxymycobactin T (R=8 carbon, final carbon is carboxyl group) [periplasm] + H+ [periplasm] => Carboxymycobactin T (R=8 carbon, final carbon is carboxyl group) [extracellular space] + H+ [cytosol]. Carboxymycobactin secretion  to extracellular, no gene assigned.
- ATP [cytosol] + Fe(III)dicitrate [periplasm] + H2O [cytosol] => ADP [cytosol] + Fe(III)dicitrate [cytosol] + H+ [cytosol] + Phosphate [cytosol]. Iron transport from ferric dicitrate via ABC system  periplasm, encoded by k141_219_51 or (k141_143_40 and k141_271_48).
- 2 Citrate + Iron (Fe3+) <=> Fe(III)dicitrate in the cytosol. Ferric dicitrate chelation, spontaneous (no gene).
- 2 Fe(III)dicitrate + Reduced FMN => 4 Citrate + 2 Fe2+ + FMN C17H19N4O9P + 2 H+ in the cytosol. Ferric dicitrate reductase  fmn, encoded by k141_135_44.
- Ferrypyoverdine P putida KT2440 specific [extracellular space] + H+ [periplasm] => Ferrypyoverdine P putida KT2440 specific [periplasm] + H+ [cytosol]. Ferrypioverdine  Pputida specific  Ton dependent transport, encoded by k141_268_92 and k141_28_60 and k141_28_61.
- 2 Ferrypyoverdine P putida KT2440 specific + Reduced pyrroloquinoline-quinone <=> 2 Fe2+ + 2 H+ + Pyrroloquinoline-quinone + 2 Pyoverdine P putida specific in the periplasm. Ferrypyoverdine  dissociation reduction  Pputida specific, no gene assigned.
- ATP [cytosol] + H2O [cytosol] + Pyoverdine P putida specific [periplasm] => ADP [cytosol] + H+ [cytosol] + Phosphate [cytosol] + Pyoverdine P putida specific [extracellular space]. Pyoverdine export system, encoded by k141_36_11.
- Iron (Fe3+) + Pyoverdine P putida specific <=> Ferrypyoverdine P putida KT2440 specific in the extracellular space. Ferripyoverdine complex formation  P putida KT2440 specific, spontaneous (no gene).